One subsystem of Lactobacillus apinorum strain Fhon13 (Tjmoutinho/Lactobacillus), a genome-scale metabolic model of Apilactobacillus apinorum: 4 reactions and 2 genes.
The model file names no subsystems; reactions are grouped by the subsystem or pathway that their identifiers have in BiGG, VMH, KEGG or MetaCyc, so a group may be only a fragment of its pathway.

reaction | equation | compartment | EC | gene rule | PMID
rxn04779 | H2O + H+ + Cyromazine <=> NH3 + N-Cyclopropylammeline | cytosol | 3.5.4.- | 1218495_._3_._peg_._846 | -
rxn04780 | H2O + H+ + N-Cyclopropylammeline <=> NH3 + N-Cyclopropylammelide | cytosol | 3.5.4.- | 1218495_._3_._peg_._846 | -
rxn04781 | H2O + H+ + N-Cyclopropylammelide <=> Cyanuric acid + Cyclopropylamine | cytosol | 3.5.4.- | 1218495_._3_._peg_._846 | -
biuret amidohydrolase | H2O + Biuret <=> NH3 + Allophanate | cytosol | 3.5.1.84 | 1218495_._3_._peg_._857 | -

Genes: 1218495_._3_._peg_._846, 1218495_._3_._peg_._857

Subsystem: Atrazine degradation